Glyoxylate and dicarboxylate metabolism in Tropheryma whipplei TW08/27
Subsystem of 218496.4 (emmamglass/PATHGENN), a genome-scale metabolic model of Tropheryma whipplei TW08/27. It holds 4 reactions and 10 genes.
The model file names no subsystems; reactions are grouped by the subsystem or pathway that their identifiers have in BiGG, VMH, KEGG or MetaCyc, so a group may be only a fragment of its pathway.
Gene identifiers with a prefix, such as hwc:Hqrw_3646, appear to be sequence matches in KEGG and can belong to other species.

reaction | equation | compartment | EC | gene rule | PMID
rxn19763_c: Aminomethyltransferase | NAD + Glycine + Tetrahydrofolate ⇌ NADH + CO2 + NH3 + 5-10-Methylenetetrahydrofolate | cytosol | 1.4.4.2, 1.8.1.4, 2.1.2.10 | hwc:Hqrw_3646 or tws:TW260 or tws:TW659 or woo:wOo_09510 or twh:TWT_637 or tws:TW144 or cthm:CFE_2278 | -
rxn33328_c: Nad+ Oxidoreductase | Formate + NAD → NADH + CO2 | cytosol | 1.17.1.9, 1.2.1.2 | fbl:Fbal_1794 | -
rxn35247_c: Phosphoglycolate Phosphatase, Glyoxysomal | 2-Phosphoglycolate + H2O → Glycolate + Phosphate | cytosol | 3.1.3.18 | twh:TWT_770 | -
rxn30763_c: (3R)-3-Hydroxybutanoyl-CoA hydro-lyase | (R)-3-Hydroxybutanoyl-CoA ⇌ Crotonyl-CoA + H2O | cytosol | 4.2.1.55 | gru:GCWB2_06260 | -

Genes: hwc:Hqrw_3646, tws:TW260, tws:TW659, woo:wOo_09510, twh:TWT_637, tws:TW144, cthm:CFE_2278, fbl:Fbal_1794, twh:TWT_770, gru:GCWB2_06260